Lactobacillus paracasei subsp. paracasei JCM 8130 (Tjmoutinho/Lactobacillus): Reactions with no subsystem (part 2 of 2)
Organism: Lacticaseibacillus paracasei subsp. paracasei ATCC 25302 = DSM 5622 = JCM 8130
293 reactions and 215 genes.

reaction | equation | compartment | EC | gene rule | PMID
rxn06394 | Neu5Ac + LacCer ⇌ H2O + GM3 | cytosol | 3.2.1.18 | 1226298_._3_._peg_._432 or 1226298_._3_._peg_._642 | -
rxn03467 | H2O + GT1b ⇌ Neu5Ac + GD1b | cytosol | 3.2.1.18 | 1226298_._3_._peg_._432 or 1226298_._3_._peg_._642 | -
rxn06760 | Neu5Ac + GM1 ⇌ H2O + GD1a | cytosol | 3.2.1.18 | 1226298_._3_._peg_._432 or 1226298_._3_._peg_._642 | -
rxn03185 | CMP-N-acetylneuraminate + GD1a ⇌ CMP + H+ + GT1b | cytosol | 2.4.99.8 | 1226298_._3_._peg_._1619 | -
rxn06759 | CMP-N-acetylneuraminate + GM1 ⇌ CMP + H+ + GD1b | cytosol | 2.4.99.8 | 1226298_._3_._peg_._1619 | -
ATP:nucleoside-phosphate phosphotransferase | ATP + Nucleoside phosphate ⇌ ADP + NDP | cytosol | 2.7.4.4 | 1226298_._3_._peg_._1612 | -
myristoyl-lipoteichoic acid synthesis (n=24), unlinked, D-alanine substituted | 24 ATP + 24 D-Alanine + Myristoyllipoteichoic acid (n=24), linked, unsubstituted → 24 PPi + 24 AMP + 50 H+ + Myristoyllipoteichoic acid (n=24), linked, D-alanine substituted | cytosol | - | 1226298_._3_._peg_._749 | -
diacylglycerol kinase (n-C14:1) | ATP + 1,2-Diacyl-sn-glycerol ditetradec-7-enoyl ⇌ ADP + 1,2-ditetradec-7-enoyl-sn-glycerol 3-phosphate | cytosol | 2.7.1.107 | 1226298_._3_._peg_._1497 | -
CDP-diacylglycerol synthetase (n-C14:1) | CTP + 1,2-ditetradec-7-enoyl-sn-glycerol 3-phosphate ⇌ PPi + H+ + CDP-1,2-ditetradec-7-enoylglycerol | cytosol | 2.7.7.41 | 1226298_._3_._peg_._1562 | -
O3-acetyl-L-serine:thiosulfate 2-amino-2-carboxyethyltransferase (reducing, L-cysteine-forming) | H2S2O3 + O-Acetyl-L-serine + trdrd → Acetate + H+ + Sulfite + L-Cysteine + trdox | cytosol | 2.5.1.47, 2.5.1.49 | 1226298_._3_._peg_._467 | -
citrate oxaloacetate-lyase (forming acetate from the pro-S carboxymethyl group of citrate) | Citrate ⇌ Acetate + Oxaloacetate | cytosol | 4.1.3.6 | 1226298_._3_._peg_._1884 or 1226298_._3_._peg_._1883 or 1226298_._3_._peg_._1885 | -
rxn02687 | NAD + (R)-Mandelate ⇌ NADH + H+ + Benzoylformate | cytosol | 1.1.1.379, 1.2.1.- | 1226298_._3_._peg_._92 | -
4-methyl-pentanoyl-ACP:malonyl-[acyl-carrier-protein] C-acyltransferase (decarboxylating) | Malonyl-acyl-carrierprotein- + 4-methyl-pentanoyl-ACP → CO2 + ACP + 6-methyl-3-oxo-heptanoyl-ACP | cytosol | 2.3.1.0 | 1226298_._3_._peg_._2135 and 1226298_._3_._peg_._2140 | -
ATP:sedoheptulose 1-phosphotransferase | ATP + Volemulose ⇌ ADP + Sedoheptulose 1-phosphate | cytosol | 2.7.1.3 | 1226298_._3_._peg_._1994 | -
reduced-riboflavin:NAD+ oxidoreductase | NADH + 2 H+ + Riboflavin ⇌ NAD + Reduced riboflavin | cytosol | 1.5.1.30, 1.5.1.41 | 1226298_._3_._peg_._1622 | -
2-Acetolactate carboxy-lyase | H+ + ALCTT → CO2 + ACTN | cytosol | 4.1.1.5 | 1226298_._3_._peg_._1866 | -
NAD kinase (dTTP) | NAD + TTP ⇌ NADP + H+ + dTDP | cytosol | 2.7.1.23 | 1226298_._3_._peg_._872 | -
methionyl aminopeptidase | H2O + gly-pro-L → Glycine + L-Proline | cytosol | - | 1226298_._3_._peg_._1064 or (1226298_._3_._peg_._1626 or 1226298_._3_._peg_._302) | -
FACOAL150(anteiso) | ATP + CoA + fa4 → PPi + AMP + fa4coa | cytosol | 6.2.1.3 | 1226298_._3_._peg_._2455 | -
lactate oxidation | L-Lactate + Ubiquinone-8 → Pyruvate + Ubiquinol-8 | cytosol | 1.1.2.3 | 1226298_._3_._peg_._1294 or 1226298_._3_._peg_._2612 or 1226298_._3_._peg_._2667 or 1226298_._3_._peg_._571 | -
2-Acetolactate pyruvate-lyase (carboxylating) | TPP + ALCTT ⇌ Pyruvate + 2-Hydroxyethyl-ThPP | cytosol | 2.2.1.6 | 1226298_._3_._peg_._1867 | -
6-methyl-heptanoyl-ACP:malonyl-[acyl-carrier-protein] C-acyltransferase (decarboxylating) | Malonyl-acyl-carrierprotein- + 6-methyl-heptanoyl-ACP → CO2 + ACP + 8-methyl-3-oxo-nonanoyl-ACP | cytosol | 2.3.1.0 | 1226298_._3_._peg_._2135 and 1226298_._3_._peg_._2140 | -
Citramalyl-CoA hydro-lyase | Citramalyl-CoA ⇌ H2O + Itaconyl-CoA | cytosol | 4.2.1.56 | 1226298_._3_._peg_._2721 | -
isopentadecanoyl-Diacylglycerol kinase | ATP + 1,2-Diisopentadecanoyl-sn-glycerol ⇌ ADP + 1,2-diisopentadecanoyl-sn-glycerol 3-phosphate | cytosol | 2.7.1.107 | 1226298_._3_._peg_._1497 | -
isopentadecanoyl-phosphatidate cytidylyltransferase | CTP + 1,2-diisopentadecanoyl-sn-glycerol 3-phosphate ⇌ PPi + H+ + CDP-1,2-diisopentadecanoylglycerol | cytosol | 2.7.7.41 | 1226298_._3_._peg_._1562 | -
Biuret amidohydrolase | H2O + H+ + Biuret ⇌ CO2 + NH3 + Urea | cytosol | 3.5.1.84 | 1226298_._3_._peg_._1288 | -
D-ribose aldose-ketose-isomerase | D-Ribose ⇌ D-Ribulose | cytosol | 5.3.1.20 | 1226298_._3_._peg_._65 | -
diacylglycerol kinase (n-C18:1) | ATP + 1,2-Diacyl-sn-glycerol dioctadec-11-enoyl ⇌ ADP + 1,2-dioctadec-11-enoyl-sn-glycerol 3-phosphate | cytosol | 2.7.1.107 | 1226298_._3_._peg_._1497 | -
CDP-diacylglycerol synthetase (n-C18:1) | CTP + 1,2-dioctadec-11-enoyl-sn-glycerol 3-phosphate ⇌ PPi + H+ + CDP-1,2-dioctadec-11-enoylglycerol | cytosol | 2.7.7.41 | 1226298_._3_._peg_._1562 | -
diacylglycerol kinase (n-C16:0) | ATP + 1,2-Diacyl-sn-glycerol dihexadecanoyl ⇌ ADP + 1,2-dihexadecanoyl-sn-glycerol 3-phosphate | cytosol | 2.7.1.107 | 1226298_._3_._peg_._1497 | -
CDP-diacylglycerol synthetase (n-C16:0) | CTP + 1,2-dihexadecanoyl-sn-glycerol 3-phosphate ⇌ PPi + H+ + CDP-1,2-dihexadecanoylglycerol | cytosol | 2.7.7.41 | 1226298_._3_._peg_._1562 | -
isopentadecanoyl-lipoteichoic acid synthesis (n=24), unlinked, D-alanine substituted | 24 ATP + 24 D-Alanine + Isopentadecanoyllipoteichoic acid (n=24), linked, unsubstituted → 24 PPi + 24 AMP + 48 H+ + Isopentadecanoyllipoteichoic acid (n=24), linked, D-alanine substituted | cytosol | - | 1226298_._3_._peg_._749 | -
Undecaprenyl-diphospho-N-acetylmuramoyl-(N-acetylglucosamine)- | ATP + NH3 + Undecaprenyl-diphospho-N-acetylmuramoyl-(N-acetylglucosamine)-L-alanyl-D-glutamyl-L-lysyl-D-alanyl-D-alanine → ADP + Phosphate + H+ + Undecaprenyl-diphospho-N-acetylmuramoyl-(N-acetylglucosamine)-L-alanyl-D-glutaminyl-L-lysyl-D-alanyl-D-alanine | cytosol | 6.3.1.2 | 1226298_._3_._peg_._1634 | -
guanylate kinase (GMP:dATP) | H+ + dATP + GMP ⇌ GDP + dADP | cytosol | - | 1226298_._3_._peg_._1612 | -
rxn03282 | NAD + 5beta-Cholestane-3alpha,7alpha,26-triol ⇌ NADH + H+ + 3alpha,7alpha-Dihydroxy-5beta-cholestan-26-al | cytosol | 1.1.1.1 | 1226298_._3_._peg_._2244 or 1226298_._3_._peg_._727 | -
Isomaltose 6-alpha-D-glucanohydrolase | H2O + Brachiose → 2 D-Glucose | cytosol | 3.2.1.10 | 1226298_._3_._peg_._2746 or 1226298_._3_._peg_._951 or 1226298_._3_._peg_._953 | -
RNA transcription | → RNA transcription | cytosol | - | 1226298_._3_._peg_._1482 and 1226298_._3_._peg_._1557 and 1226298_._3_._peg_._1589 and 1226298_._3_._peg_._2550 and 1226298_._3_._peg_._2587 and 1226298_._3_._peg_._2588 and 1226298_._3_._peg_._2880 and 1226298_._3_._peg_._2881 and 1226298_._3_._peg_._2980 | -
N-Methylhexanamide amidohydrolase | H2O + N-Methylhexanamide ⇌ Methanamine + Hexanoate | cytosol | 3.5.1.39 | 1226298_._3_._peg_._891 | -
ATP:[protein]-L-tyrosine O-phosphotransferase (receptor-type) | ATP + Protein tyrosine ⇌ ADP + Protein tyrosine phosphate | cytosol | 2.7.10.1, 2.7.10.2, 2.7.12.1 | 1226298_._3_._peg_._1395 | -
alpha-D-Hexose 1-phosphate 1,6-phosphomutase | alpha-D-Hexose 1-phosphate ⇌ alpha-D-Hexose 6-phosphate | cytosol | 5.4.2.2 | 1226298_._3_._peg_._956 | -
Acetyl-CoA:maltose O-acetyltransferase | Acetyl-CoA + Maltose → CoA + Acetyl-maltose | cytosol | 2.3.1.79 | 1226298_._3_._peg_._2406 or 1226298_._3_._peg_._2409 | -
isotetradecanoyl-lipoteichoic acid synthesis (n=24), unlinked, D-alanine substituted | 24 ATP + 24 D-Alanine + Isotetradecanoyllipoteichoic acid (n=24), linked, unsubstituted → 24 PPi + 24 AMP + 48 H+ + Isotetradecanoyllipoteichoic acid (n=24), linked, D-alanine substituted | cytosol | - | 1226298_._3_._peg_._749 | -
aminopeptidase | H2O + Ala-Leu → L-Alanine + L-Leucine | cytosol | 3.4.13.18 | 1226298_._3_._peg_._1064 or (1226298_._3_._peg_._1626 or 1226298_._3_._peg_._302) | -
Secondary_alcohol:NAD+ oxidoreductase | NAD + Secondary alcohol ⇌ NADH + H+ + Ketone | cytosol | 1.1.1.1 | 1226298_._3_._peg_._2244 or 1226298_._3_._peg_._727 | -
myristoyl-lipoteichoic acid synthesis (n=24), linked, glucose substituted | 24 UDP-glucose + Myristoyllipoteichoic acid (n=24), linked, unsubstituted ⇌ 24 UDP + Myristoyllipoteichoic acid (n=24), linked, glucose substituted | cytosol | 2.4.1.52 | 1226298_._3_._peg_._860 or 1226298_._3_._peg_._861 | -
FACOAL170(anteiso) | ATP + CoA + fa12 → PPi + AMP + fa12coa | cytosol | 6.2.1.3 | 1226298_._3_._peg_._2455 | -
Protein biosynthesis | → Protein biosynthesis | cytosol | - | (1226298_._3_._peg_._2430 or 1226298_._3_._peg_._879) and 1226298_._3_._peg_._100 and 1226298_._3_._peg_._1033 and 1226298_._3_._peg_._1034 and 1226298_._3_._peg_._1035 and 1226298_._3_._peg_._11 and 1226298_._3_._peg_._1227 and 1226298_._3_._peg_._1233 and 1226298_._3_._peg_._1265 and 1226298_._3_._peg_._13 and 1226298_._3_._peg_._1308 and 1226298_._3_._peg_._1309 and 1226298_._3_._peg_._1334 and 1226298_._3_._peg_._1464 and 1226298_._3_._peg_._1484 and 1226298_._3_._peg_._1485 and 1226298_._3_._peg_._1501 and 1226298_._3_._peg_._1506 and 1226298_._3_._peg_._1507 and 1226298_._3_._peg_._1567 and 1226298_._3_._peg_._1579 and 1226298_._3_._peg_._1583 and 1226298_._3_._peg_._1601 and 1226298_._3_._peg_._1608 and 1226298_._3_._peg_._1627 and 1226298_._3_._peg_._1629 and 1226298_._3_._peg_._1653 and 1226298_._3_._peg_._1654 and 1226298_._3_._peg_._1677 and 1226298_._3_._peg_._1678 and 1226298_._3_._peg_._1683 and 1226298_._3_._peg_._1709 and 1226298_._3_._peg_._1860 and 1226298_._3_._peg_._1873 and 1226298_._3_._peg_._2050 and 1226298_._3_._peg_._2296 and 1226298_._3_._peg_._2302 and 1226298_._3_._peg_._2330 and 1226298_._3_._peg_._2334 and 1226298_._3_._peg_._2537 and 1226298_._3_._peg_._2538 and 1226298_._3_._peg_._2549 and 1226298_._3_._peg_._2551 and 1226298_._3_._peg_._2552 and 1226298_._3_._peg_._2556 and 1226298_._3_._peg_._2557 and 1226298_._3_._peg_._2558 and 1226298_._3_._peg_._2559 and 1226298_._3_._peg_._2560 and 1226298_._3_._peg_._2561 and 1226298_._3_._peg_._2562 and 1226298_._3_._peg_._2563 and 1226298_._3_._peg_._2564 and 1226298_._3_._peg_._2565 and 1226298_._3_._peg_._2566 and 1226298_._3_._peg_._2567 and 1226298_._3_._peg_._2568 and 1226298_._3_._peg_._2569 and 1226298_._3_._peg_._2570 and 1226298_._3_._peg_._2571 and 1226298_._3_._peg_._2572 and 1226298_._3_._peg_._2573 and 1226298_._3_._peg_._2574 and 1226298_._3_._peg_._2575 and 1226298_._3_._peg_._2581 and 1226298_._3_._peg_._2582 and 1226298_._3_._peg_._2592 and 1226298_._3_._peg_._2605 and 1226298_._3_._peg_._2631 and 1226298_._3_._peg_._2663 and 1226298_._3_._peg_._2685 and 1226298_._3_._peg_._2981 and 1226298_._3_._peg_._735 and 1226298_._3_._peg_._853 | -
D-Mannitol-1-phosphate:NAD+ 5-oxidoreductase | NAD + D-mannitol-1-phosphate ⇌ NADH + H+ + D-fructose-6-phosphate | cytosol | 1.1.1.17 | (1226298_._3_._peg_._2954 or 1226298_._3_._peg_._368) or (1226298_._3_._peg_._2954 or 1226298_._3_._peg_._368) | -
ITP:D-fructose-6-phosphate 1-phosphotransferase | ITP + D-fructose-6-phosphate ⇌ H+ + IDP + D-fructose-1,6-bisphosphate | cytosol | 2.7.1.11 | 1226298_._3_._peg_._1177 | -
UTP:D-fructose-6-phosphate 1-phosphotransferase | UTP + D-fructose-6-phosphate ⇌ UDP + H+ + D-fructose-1,6-bisphosphate | cytosol | 2.7.1.11 | 1226298_._3_._peg_._1177 | -
ADP:D-fructose-6-phosphate 1-phosphotransferase | ADP + D-fructose-6-phosphate ⇌ AMP + 2 H+ + D-fructose-1,6-bisphosphate | cytosol | 2.7.1.146 | 1226298_._3_._peg_._329 | -
CTP:D-fructose-6-phosphate 1-phosphotransferase | CTP + D-fructose-6-phosphate ⇌ H+ + CDP + D-fructose-1,6-bisphosphate | cytosol | 2.7.1.11 | 1226298_._3_._peg_._1177 | -
D-mannose-6-phosphate aldose-ketose-isomerase | D-mannose-6-phosphate ⇌ D-fructose-6-phosphate | cytosol | 5.3.1.8 | 1226298_._3_._peg_._288 | -
D-glucose-6-phosphate aldose-ketose-isomerase | D-glucose-6-phosphate ⇌ D-fructose-6-phosphate | cytosol | 5.3.1.9 | 1226298_._3_._peg_._1098 | -
12-methyl-tridecanoyl-ACP:malonyl-[acyl-carrier-protein] C-acyltransferase (decarboxylating) | Malonyl-acyl-carrierprotein- + 12-methyl-tridecanoyl-ACP → CO2 + ACP + 14-methyl-3-oxo-pentadecanoyl-ACP | cytosol | 2.3.1.0 | 1226298_._3_._peg_._2135 and 1226298_._3_._peg_._2140 | -
isohexadecanoyl-Diacylglycerol kinase | ATP + 1,2-Diisohexadecanoyl-sn-glycerol ⇌ ADP + 1,2-diisohexadecanoyl-sn-glycerol 3-phosphate | cytosol | 2.7.1.107 | 1226298_._3_._peg_._1497 | -
isohexadecanoyl-phosphatidate cytidylyltransferase | CTP + 1,2-diisohexadecanoyl-sn-glycerol 3-phosphate ⇌ PPi + H+ + CDP-1,2-diisohexadecanoylglycerol | cytosol | 2.7.7.41 | 1226298_._3_._peg_._1562 | -
palmitoyl-lipoteichoic acid synthesis (n=24), unlinked, D-alanine substituted | 24 ATP + 24 D-Alanine + Palmitoyllipoteichoic acid (n=24), linked, unsubstituted → 24 PPi + 24 AMP + 48 H+ + Palmitoyllipoteichoic acid (n=24), linked, D-alanine substituted | cytosol | - | 1226298_._3_._peg_._749 | -
isohexadecanoyl-lipoteichoic acid synthesis (n=24), unlinked, D-alanine substituted | 24 ATP + 24 D-Alanine + Isohexadecanoyllipoteichoic acid (n=24), linked, unsubstituted → 24 PPi + 24 AMP + 48 H+ + Isohexadecanoyllipoteichoic acid (n=24), linked, D-alanine substituted | cytosol | - | 1226298_._3_._peg_._749 | -
fatty-acid--CoA ligase (hexadecenoate), peroxisomal | ATP + CoA + hexadecenoate → PPi + AMP + Hexadecenoyl-CoA | cytosol | - | 1226298_._3_._peg_._2455 | -
Maltodextrin glucosidase (dextrin) | 5 H2O + Dextrin → 6 D-Glucose | cytosol | - | 1226298_._3_._peg_._2746 or 1226298_._3_._peg_._951 or 1226298_._3_._peg_._953 | -
anteisopentadecanoyl-lipoteichoic acid synthesis (n=24), linked, glucose substituted | 24 UDP-glucose + Anteisopentadecanoyllipoteichoic acid (n=24), linked, unsubstituted ⇌ 24 UDP + Anteisopentadecanoyllipoteichoic acid (n=24), linked, glucose substituted | cytosol | 2.4.1.52 | 1226298_._3_._peg_._860 or 1226298_._3_._peg_._861 | -
UDPglucosamine 4-epimerase | UDP-glucosamine ⇌ UDP-galactosamine | cytosol | 5.1.3.16 | 1226298_._3_._peg_._2037 or 1226298_._3_._peg_._2476 or 1226298_._3_._peg_._610 | -
Arbutin 6-phosphate glucohydrolase | H2O + Arbutin-6P ⇌ D-glucose-6-phosphate + Quinol | cytosol | 3.2.1.86 | 1226298_._3_._peg_._1074 or 1226298_._3_._peg_._1757 or 1226298_._3_._peg_._2213 or 1226298_._3_._peg_._2729 or 1226298_._3_._peg_._432 | -
6-phospho-beta-glucosidase | H2O + Salicin-6P → D-glucose-6-phosphate + Saligenin | cytosol | - | 1226298_._3_._peg_._1074 or 1226298_._3_._peg_._1757 or 1226298_._3_._peg_._2213 or 1226298_._3_._peg_._2729 or 1226298_._3_._peg_._432 | -
ATP:erythritol 4-phosphotransferase | ATP + Phycite ⇌ ADP + D-Erythritol 4-phosphate | cytosol | 2.7.1.27 | 1226298_._3_._peg_._2715 or 1226298_._3_._peg_._602 | -
3-Oxooctodecanoyl-ACP:malonyl-[acyl-carrier-protein] C-acyltransferase (decarboxylating) | hexadecanoyl-acp + Malonyl-acyl-carrierprotein- → CO2 + ACP + 3-Oxooctodecanoyl-ACP | cytosol | 2.3.1.0 | 1226298_._3_._peg_._2135 and 1226298_._3_._peg_._2140 | -
rxn04132 | H2O + 5-Hydroxyisourate → CO2 + H+ + (R)-Allantoin | cytosol | - | - | -
L-Lactate dehydrogenase (menaquinone) | L-Lactate + Menaquinone 8 → Pyruvate + Menaquinol 8 | cytosol | 1.1.2.3 | 1226298_._3_._peg_._1294 or 1226298_._3_._peg_._2612 or 1226298_._3_._peg_._2667 or 1226298_._3_._peg_._571 | -
ATP:viomycin O-phosphotransferase | ATP + Viomycin ⇌ ADP + H+ + O-Phosphoviomycin | cytosol | 2.7.1.103 | 1226298_._3_._peg_._1497 | -
anteisopentadecanoyl-Diacylglycerol kinase | ATP + 1,2-Dianteisopentadecanoyl-sn-glycerol ⇌ ADP + 1,2-dianteisopentadecanoyl-sn-glycerol 3-phosphate | cytosol | 2.7.1.107 | 1226298_._3_._peg_._1497 | -
anteisopentadecanoyl-phosphatidate cytidylyltransferase | CTP + 1,2-dianteisopentadecanoyl-sn-glycerol 3-phosphate ⇌ PPi + H+ + CDP-1,2-dianteisopentadecanoylglycerol | cytosol | 2.7.7.41 | 1226298_._3_._peg_._1562 | -
anteisopentadecanoyl-lipoteichoic acid synthesis (n=24), unlinked, D-alanine substituted | 24 ATP + 24 D-Alanine + Anteisopentadecanoyllipoteichoic acid (n=24), linked, unsubstituted → 24 PPi + 24 AMP + 47 H+ + Anteisopentadecanoyllipoteichoic acid (n=24), linked, D-alanine substituted | cytosol | - | 1226298_._3_._peg_._749 | -
Se-Adenosylselenohomocysteine hydrolase | H2O + Se-Adenosylselenohomocysteine ⇌ Adenosine + Selenohomocysteine | cytosol | 3.3.1.1 | 1226298_._3_._peg_._2822 | -
ATP:protein-L-histidine N(pi)-phosphotransferase | ATP + Protein histidine ⇌ ADP + H+ + Protein N-pros-phosphohistidine | cytosol | 2.7.13.1 | 1226298_._3_._peg_._159 or 1226298_._3_._peg_._2195 | -
FACOAL140(ISO) | ATP + CoA + fa1 → PPi + AMP + fa1coa | cytosol | 6.2.1.3 | 1226298_._3_._peg_._2455 | -
isotetradecanoyl-lipoteichoic acid synthesis (n=24), linked, glucose substituted | 24 UDP-glucose + Isotetradecanoyllipoteichoic acid (n=24), linked, unsubstituted ⇌ 24 UDP + Isotetradecanoyllipoteichoic acid (n=24), linked, glucose substituted | cytosol | 2.4.1.52 | 1226298_._3_._peg_._860 or 1226298_._3_._peg_._861 | -
rxn06750 | CMP-N-acetylneuraminate + GM2 ⇌ CMP + H+ + GD2 | cytosol | 2.4.99.8 | 1226298_._3_._peg_._1619 | -
PPTT | Isopentenyldiphosphate + pendp → PPi + H+ + all-trans-Hexaprenyl diphosphate | cytosol | 2.5.1.-, 2.5.1.33 | (1226298_._3_._peg_._2194 or 1226298_._3_._peg_._2322) or 1226298_._3_._peg_._2321 | -
trans-hexaprenyltranstransferase | Isopentenyldiphosphate + all-trans-Hexaprenyl diphosphate → PPi + H+ + all-trans-Heptaprenyl diphosphate | cytosol | 2.5.1.-, 2.5.1.30 | (1226298_._3_._peg_._2194 or 1226298_._3_._peg_._2322) and 1226298_._3_._peg_._2321 | -
rxn12008 | Isopentenyldiphosphate + all-trans-Heptaprenyl diphosphate → PPi + H+ + Farnesylfarnesylgeraniol | cytosol | 2.5.1.- | - | -
[Protein]-L-serine epimerase | Protein serine ⇌ [Protein]-D-serine | cytosol | 5.1.1.16 | 1226298_._3_._peg_._751 | -
FACOAL170(ISO) | ATP + CoA + fa11 → PPi + AMP + fa11coa | cytosol | 6.2.1.3 | 1226298_._3_._peg_._2455 | -
CMP-N-acetylneuraminate:alpha-N-acetylneuraminyl-2,3-beta-D-galactoside alpha-2,8-N-acetylneuraminyltransferase | CMP-N-acetylneuraminate + alpha-N-Acetylneuraminyl-2,3-beta-D-galactosyl-R ⇌ CMP + H+ + alpha-N-Acetylneuraminyl-2,8-alpha-N-acetylneuraminyl-2,3-beta-D- galactosyl-R | cytosol | 2.4.99.8 | 1226298_._3_._peg_._1619 | -
S-Methyl-3-phospho-1-thio-D-glycerate phosphohydrolase | H2O + S-Methyl-3-phospho-1-thio-D-glycerate ⇌ Phosphate + H+ + S-Methyl-1-thio-D-glycerate | cytosol | 3.1.3.14 | 1226298_._3_._peg_._709 | -
isohexadecanoyl-lipoteichoic acid synthesis (n=24), linked, glucose substituted | 24 UDP-glucose + Isohexadecanoyllipoteichoic acid (n=24), linked, unsubstituted ⇌ 24 UDP + Isohexadecanoyllipoteichoic acid (n=24), linked, glucose substituted | cytosol | 2.4.1.52 | 1226298_._3_._peg_._860 or 1226298_._3_._peg_._861 | -
Lysolecithin 2,3-acylmutase | 3-Lysolecithin ⇌ 2-Lysolecithin | cytosol | 5.4.1.1 | 1226298_._3_._peg_._919 or 1226298_._3_._peg_._992 | -
FACOAL150(ISO) | ATP + CoA + fa3 → PPi + AMP + fa3coa | cytosol | 6.2.1.3 | 1226298_._3_._peg_._2455 | -
Dihydrolipoamide:NAD+ oxidoreductase | NAD + Dihydrolipoamide ⇌ NADH + H+ + Lipoamide | cytosol | 1.8.1.4 | 1226298_._3_._peg_._1422 or 1226298_._3_._peg_._1293 | -
2-oxoglutarate:[dihydrolipoyllysine-residue succinyltransferase]-lipoyllysine 2-oxidoreductase (decarboxylating, acceptor-succinylating) | 2-Oxoglutarate + H+ + Lipoamide ⇌ CO2 + S-Succinyldihydrolipoamide | cytosol | 1.2.4.2 | 1226298_._3_._peg_._418 | -
diacylglycerol kinase (n-C12:0) | ATP + 1,2-Diacyl-sn-glycerol didodecanoyl ⇌ ADP + 1,2-didodecanoyl-sn-glycerol 3-phosphate | cytosol | 2.7.1.107 | 1226298_._3_._peg_._1497 | -
CDP-diacylglycerol synthetase (n-C12:0) | CTP + 1,2-didodecanoyl-sn-glycerol 3-phosphate ⇌ PPi + H+ + CDP-1,2-didodecanoylglycerol | cytosol | 2.7.7.41 | 1226298_._3_._peg_._1562 | -
6-phospho-beta-D-glucosyl-(1->4)-D-glucose 6-phosphoglucohydrolase | H2O + cellobiose 6-phoshate → D-Glucose + D-glucose-6-phosphate | cytosol | 3.2.1.86 | (1226298_._3_._peg_._1074 or 1226298_._3_._peg_._1757 or 1226298_._3_._peg_._2213 or 1226298_._3_._peg_._2729 or 1226298_._3_._peg_._432) or (1226298_._3_._peg_._1074 or 1226298_._3_._peg_._1757 or 1226298_._3_._peg_._2213 or 1226298_._3_._peg_._2729 or 1226298_._3_._peg_._432) | -
Undecaprenyl-diphospho-N-acetylmuramoyl-(N-acetylglucosamine)- | ATP + NH3 + Undecaprenyl-diphospho-N-acetylmuramoyl--N-acetylglucosamine-L-ala-D-glu-meso-2-6-diaminopimeloyl-D-ala-D-ala → ADP + Phosphate + H+ + Undecaprenyl-diphospho-N-acetylmuramoyl-(N-acetylglucosamine)-L-alanyl-D-glutaminyl-meso-2,6-diaminopimeloyl-D-alanyl-D-alanine | cytosol | 6.3.1.2 | 1226298_._3_._peg_._1634 | -
adenylate kinase (Inorganic triphosphate) | AMP + Triphosphate ⇌ ADP + PPi | cytosol | - | 1226298_._3_._peg_._2554 | -
rxn04133 | H2O + 5-Hydroxyisourate → CO2 + H+ + Allantoin | cytosol | - | - | -
8-methyl-nonanoyl-ACP:malonyl-[acyl-carrier-protein] C-acyltransferase (decarboxylating) | Malonyl-acyl-carrierprotein- + 8-methyl-nonanoyl-ACP → CO2 + ACP + 10-methyl-3-oxo-undecanoyl-ACP | cytosol | 2.3.1.0 | 1226298_._3_._peg_._2135 and 1226298_._3_._peg_._2140 | -
hydrogen peroxide reductase (thioredoxin) | H2O2 + trdrd → 2 H2O + trdox | cytosol | 1.11.1.- | Thioredoxin or Thioredoxin | -
Cystathionine L-homocysteine-lyase (deaminating) | H2O + Cystathionine → NH3 + Pyruvate + Homocysteine | cytosol | 4.4.1.8 | 1226298_._3_._peg_._863 | -
isotetradecanoyl-Diacylglycerol kinase | ATP + 1,2-Diisotetradecanoyl-sn-glycerol ⇌ ADP + 1,2-diisotetradecanoyl-sn-glycerol 3-phosphate | cytosol | 2.7.1.107 | 1226298_._3_._peg_._1497 | -
isotetradecanoyl-phosphatidate cytidylyltransferase | CTP + 1,2-diisotetradecanoyl-sn-glycerol 3-phosphate ⇌ PPi + H+ + CDP-1,2-diisotetradecanoylglycerol | cytosol | 2.7.7.41 | 1226298_._3_._peg_._1562 | -
S-Alkyl-L-cysteine S-oxide alkyl-sulfenate-lyase | S-Alkyl-L-cysteine S-oxide ⇌ Dehydroalanine + Alkyl sulfenate | cytosol | 4.4.1.4 | 1226298_._3_._peg_._863 | -
fatty-acid--CoA ligase (octadecenoate) | ATP + CoA + octadecenoate → PPi + AMP + Octadecenoyl-CoA | cytosol | - | 1226298_._3_._peg_._2455 | -
diacylglycerol kinase (n-C14:0) | ATP + 1,2-Diacyl-sn-glycerol ditetradecanoyl ⇌ ADP + 1,2-ditetradecanoyl-sn-glycerol 3-phosphate | cytosol | 2.7.1.107 | 1226298_._3_._peg_._1497 | -
CDP-diacylglycerol synthetase (n-C14:0) | CTP + 1,2-ditetradecanoyl-sn-glycerol 3-phosphate ⇌ PPi + H+ + CDP-1,2-ditetradecanoylglycerol | cytosol | 2.7.7.41 | 1226298_._3_._peg_._1562 | -
2-dehydropantoate formaldehyde-lyase (3-methyl-2-oxobutanoate-forming) | 2-Dehydropantoate ⇌ Formaldehyde + 3-Methyl-2-oxobutanoate | cytosol | 2.1.2.11, 4.1.2.12 | 1226298_._3_._peg_._1726 | -
formaldehyde:NAD+ oxidoreductase (mycothiol-formylating) | NAD + Formaldehyde + Mycothiol ⇌ NADH + H+ + S-Formylmycothiol | cytosol | 1.2.1.-, 1.2.1.66 | 1226298_._3_._peg_._92 | -
10-methyl-undecanoyl-ACP:malonyl-[acyl-carrier-protein] C-acyltransferase (decarboxylating) | Malonyl-acyl-carrierprotein- + 10-methyl-undecanoyl-ACP → CO2 + ACP + 12-methyl-3-oxo-tridecanoyl-ACP | cytosol | 2.3.1.0 | 1226298_._3_._peg_._2135 and 1226298_._3_._peg_._2140 | -
diacylglycerol kinase (n-C16:1) | ATP + 1,2-Diacyl-sn-glycerol dihexadec-9-enoyl ⇌ ADP + 1,2-dihexadec-9-enoyl-sn-glycerol 3-phosphate | cytosol | 2.7.1.107 | 1226298_._3_._peg_._1497 | -
CDP-diacylglycerol synthetase (n-C16:1) | CTP + 1,2-dihexadec-9-enoyl-sn-glycerol 3-phosphate ⇌ PPi + H+ + CDP-1,2-dihexadec-9-enoylglycerol | cytosol | 2.7.7.41 | 1226298_._3_._peg_._1562 | -
anteisoheptadecanoyl-UDP-glucosyltransferase (monoglucosyl) | UDP-glucose + 1,2-Dianteisoheptadecanoyl-sn-glycerol → UDP + Monoglucosyl-1,2 dianteisoheptadecanoylglycerol | cytosol | - | - | -
anteisoheptadecanoyl-UDP-glucosyltransferase (diglucosyl) | UDP-glucose + Monoglucosyl-1,2 dianteisoheptadecanoylglycerol → UDP + Diglucosyl-1,2 dianteisoheptadecanoylglycerol | cytosol | - | - | -
anteisoheptadecanoyl-lipoteichoic acid synthesis (n=24), linked, unsubstituted | 24 CDPglycerol + Diglucosyl-1,2 dianteisoheptadecanoylglycerol → 24 CMP + 24 H+ + Anteisoheptadecanoyllipoteichoic acid (n=24), linked, unsubstituted | cytosol | 2.7.8.12 | - | -
anteisoheptadecanoyl-lipoteichoic acid synthesis (n=24), linked, glucose substituted | 24 UDP-glucose + Anteisoheptadecanoyllipoteichoic acid (n=24), linked, unsubstituted ⇌ 24 UDP + Anteisoheptadecanoyllipoteichoic acid (n=24), linked, glucose substituted | cytosol | 2.4.1.52 | 1226298_._3_._peg_._860 or 1226298_._3_._peg_._861 | -
anteisoheptadecanoyl-lipoteichoic acid synthesis (n=24), unlinked, D-alanine substituted | 24 ATP + 24 D-Alanine + Anteisoheptadecanoyllipoteichoic acid (n=24), linked, unsubstituted → 24 PPi + 24 AMP + 48 H+ + Anteisoheptadecanoyllipoteichoic acid (n=24), linked, D-alanine substituted | cytosol | - | 1226298_._3_._peg_._749 | -
anteisoheptadecanoyl-lipoteichoic acid synthesis (n=24), linked, N-acetylglucosamine substituted | 24 UDP-N-acetylglucosamine + Anteisoheptadecanoyllipoteichoic acid (n=24), linked, unsubstituted → 24 UDP + Anteisoheptadecanoyllipoteichoic acid (n=24), linked, N-acetyl-D-glucosamine | cytosol | 2.7.8.- | - | -
2-octaprenyl-6-methoxyphenol hydroxylase | O2 + 2-Octaprenyl-6-methoxyphenol → H2O + 2-Octaprenyl-6-methoxy-1,4-benzoquinone | cytosol | - | - | -
isoheptadecanoyl-UDP-glucosyltransferase (monoglucosyl) | UDP-glucose + 1,2-Diisoheptadecanoyl-sn-glycerol → UDP + Monoglucosyl-1,2 diisoheptadecanoylglycerol | cytosol | - | - | -
isoheptadecanoyl-UDP-glucosyltransferase (diglucosyl) | UDP-glucose + Monoglucosyl-1,2 diisoheptadecanoylglycerol → UDP + Diglucosyl-1,2 diisoheptadecanoylglycerol | cytosol | - | - | -
isoheptadecanoyl-lipoteichoic acid synthesis (n=24), linked, unsubstituted | 24 CDPglycerol + Diglucosyl-1,2 diisoheptadecanoylglycerol → 24 CMP + 24 H+ + Isoheptadecanoyllipoteichoic acid (n=24), linked, unsubstituted | cytosol | 2.7.8.12 | - | -
isoheptadecanoyl-lipoteichoic acid synthesis (n=24), linked, glucose substituted | 24 UDP-glucose + Isoheptadecanoyllipoteichoic acid (n=24), linked, unsubstituted ⇌ 24 UDP + Isoheptadecanoyllipoteichoic acid (n=24), linked, glucose substituted | cytosol | 2.4.1.52 | 1226298_._3_._peg_._860 or 1226298_._3_._peg_._861 | -
isoheptadecanoyl-lipoteichoic acid synthesis (n=24), unlinked, D-alanine substituted | 24 ATP + 24 D-Alanine + Isoheptadecanoyllipoteichoic acid (n=24), linked, unsubstituted → 24 PPi + 24 AMP + 48 H+ + Isoheptadecanoyllipoteichoic acid (n=24), linked, D-alanine substituted | cytosol | - | 1226298_._3_._peg_._749 | -
isoheptadecanoyl-lipoteichoic acid synthesis (n=24), linked, N-acetylglucosamine substituted | 24 UDP-N-acetylglucosamine + Isoheptadecanoyllipoteichoic acid (n=24), linked, unsubstituted → 24 UDP + Isoheptadecanoyllipoteichoic acid (n=24), linked, N-acetyl-D-glucosamine | cytosol | 2.7.8.- | - | -
2-octaprenylphenol hydroxylase | O2 + 2 2-Octaprenylphenol → 2 2-Octaprenyl-6-hydroxyphenol | cytosol | - | - | -
Adenosine 3',5'-bisphosphate 3'-phosphohydrolase | H2O + Adenosine 3-5-bisphosphate → Phosphate + AMP | cytosol | 3.1.3.7 | - | -
stearoyl-UDP-glucosyltransferase (monoglucosyl) | UDP-glucose + 1,2-Diacyl-sn-glycerol dioctadecanoyl → UDP + Monoglucosyl-1,2 distearoylglycerol | cytosol | - | - | -
stearoyl-UDP-glucosyltransferase (diglucosyl) | UDP-glucose + Monoglucosyl-1,2 distearoylglycerol → UDP + Diglucosyl-1,2 distearoylglycerol | cytosol | - | - | -
stearoyl-lipoteichoic acid synthesis (n=24), linked, unsubstituted | 24 CDPglycerol + Diglucosyl-1,2 distearoylglycerol → 24 CMP + 24 H+ + Stearoyllipoteichoic acid (n=24), linked, unsubstituted | cytosol | 2.7.8.12 | - | -
stearoyl-lipoteichoic acid synthesis (n=24), linked, glucose substituted | 24 UDP-glucose + Stearoyllipoteichoic acid (n=24), linked, unsubstituted ⇌ 24 UDP + Stearoyllipoteichoic acid (n=24), linked, glucose substituted | cytosol | 2.4.1.52 | 1226298_._3_._peg_._860 or 1226298_._3_._peg_._861 | -
stearoyl-lipoteichoic acid synthesis (n=24), unlinked, D-alanine substituted | 24 ATP + 24 D-Alanine + Stearoyllipoteichoic acid (n=24), linked, unsubstituted → 24 PPi + 24 AMP + 48 H+ + Stearoyllipoteichoic acid (n=24), linked, D-alanine substituted | cytosol | - | 1226298_._3_._peg_._749 | -
stearoyl-lipoteichoic acid synthesis (n=24), linked, N-acetylglucosamine substituted | 24 UDP-N-acetylglucosamine + Stearoyllipoteichoic acid (n=24), linked, unsubstituted → 24 UDP + Stearoyllipoteichoic acid (n=24), linked, N-acetyl-D-glucosamine | cytosol | 2.7.8.- | - | -
Lysophospholipase L2 (2-acylglycerophosphoethanolamine, n-C18:0) | H+ + Glycerophosphoethanolamine + ocdca → H2O + 2-Acyl-sn-glycero-3-phosphoethanolamine (n-C18:0) | cytosol | 3.1.1.5 | - | -
Phospholipase A1 (phosphatidylethanolamine, n-C18:0) (periplasm) | H+ + ocdca + 2-Acyl-sn-glycero-3-phosphoethanolamine (n-C18:0) → H2O + phosphatidylethanolamine dioctadecanoyl | cytosol | 3.1.1.32 | - | -
CDP-glycerol:poly(glycerophosphate) glycerophosphotransferase | 45 CDPglycerol + N-Acetyl-beta-D-mannosaminyl-1,4-N-acetyl-D- glucosaminyldiphosphoundecaprenol → 45 CMP + 45 H+ + Prenol-45n teichoic acid | cytosol | 2.7.8.12 | - | -
Poly(glycerol-phosphate) alpha-glucosyltransferase | 45 UDP-glucose + Prenol-45n teichoic acid ⇌ 45 UDP + Prenol-45n teichoic acid-glucose substituted | cytosol | 2.4.1.52 | 1226298_._3_._peg_._860 or 1226298_._3_._peg_._861 | -
D-alanine-poly(phosphoribitol) ligase | 45 ATP + 45 D-Alanine + Prenol-45n teichoic acid → 45 PPi + 45 AMP + 90 H+ + Prenol-45n teichoic acid-alanine substituted | cytosol | 6.1.1.13 | 1226298_._3_._peg_._746 and 1226298_._3_._peg_._747 and 1226298_._3_._peg_._749 | -
TECA4S | H2O + 30 UDP-glucose + 30 UDP-N-acetyl-D-galactosamine → 30 UDP + 30 H+ + 30 UMP + tcam | cytosol | - | - | -
Lysophospholipase L2 (2-acylglycerophosphoglycerol, n-C18:0) | H+ + ocdca + Glycerophosphoglycerol → H2O + 2-Acyl-sn-glycero-3-phosphoglycerol octadecanoyl | cytosol | 3.1.1.5 | - | -
Phospholipase A1 (phosphatidylglycerol, n-C18:0) (periplasm) | H+ + ocdca + 2-Acyl-sn-glycero-3-phosphoglycerol octadecanoyl → H2O + Phosphatidylglycerol dioctadecanoyl | cytosol | 3.1.1.32 | - | -
stearoyl-cardiolipin synthase | 2 Phosphatidylglycerol dioctadecanoyl → Glycerol + Stearoylcardiolipin (B. subtilis) | cytosol | - | - | -
Methyltransferase | S-Adenosyl-L-methionine + Tetrahydropteroyltri-L-glutamate → S-Adenosyl-homocysteine + H+ + 5-Methyltetrahydropteroyltri-L-glutamate | cytosol | 2.1.1.- | 1226298_._3_._peg_._561 | -
S-adenosylmethione:2-demthylmenaquinone methyltransferase (menaquinone 7) | S-Adenosyl-homocysteine + H+ + Menaquinone 7 → S-Adenosyl-L-methionine + 2dmmq7 | cytosol | - | - | -
1,4-dihydroxy-2-naphthoate octaprenyltransferase | NADH + CO2 + PPi + H+ + 2dmmq7 → NAD + 1-4-Dihydroxy-2-naphthoate + all-trans-Heptaprenyl diphosphate | cytosol | - | - | -
biotin-carboxyl-carrier-protein:carbon-dioxide ligase (ADP-forming) | ATP + H2CO3 + Holo-[carboxylase] ⇌ ADP + Phosphate + H+ + Carboxybiotin-carboxyl-carrier protein | cytosol | 6.3.4.14 | 1226298_._3_._peg_._2132 and 1226298_._3_._peg_._2134 | -
Acetyl-CoA:carbon-dioxide ligase (ADP-forming) | Acetyl-CoA + Carboxybiotin-carboxyl-carrier protein → Malonyl-CoA + Holo-[carboxylase] | cytosol | 6.4.1.2 | 1226298_._3_._peg_._2130 and 1226298_._3_._peg_._2131 | -
glycogen synthase (ADPGlc) | ADPglucose + glycogen(n-1) ⇌ ADP + Glycogen | cytosol | 2.4.1.21 | 1226298_._3_._peg_._2057 | -
1,4-alpha-glucan-branching enzyme | Phosphate + Glycogen ⇌ Glucose-1-phosphate + glycogen(n-1) | cytosol | - | 1226298_._3_._peg_._2056 | -